A KEGG organism pathway
Organism: Thauera sp. GDN1 (Prokaryotes > Bacteria > Betaproteobacteria > Thauera)
Projected from a reference pathway through KEGG orthologs, so not all of it need apply to this organism.
Only part of this genome's gene assignments is listed here. (part 1 of 2)

[Reaction sequence 1]
1. L-Glutamate => L-Glutamyl-tRNA(Glu). tRNA(Glu) + L-Glutamate + ATP <=> L-Glutamyl-tRNA(Glu) + Diphosphate + AMP (R05578, EC 6.1.1.17). Catalysed by glutamyl-tRNA synthetase: gltX (CKCBHOJB_01612).
2. L-Glutamyl-tRNA(Glu) => (S)-4-Amino-5-oxopentanoate. L-Glutamyl-tRNA(Glu) + NADPH + H+ <=> (S)-4-Amino-5-oxopentanoate + tRNA(Glu) + NADP+ (R04109, EC 1.2.1.70). Catalysed by glutamyl-tRNA reductase: hemA (CKCBHOJB_01043).
3. (S)-4-Amino-5-oxopentanoate => 5-Aminolevulinate. 5-Aminolevulinate <=> (S)-4-Amino-5-oxopentanoate (R02272, EC 5.4.3.8). Catalysed by glutamate-1-semialdehyde 2,1-aminomutase: hemL (CKCBHOJB_00516).
4. 5-Aminolevulinate => Porphobilinogen. 2 5-Aminolevulinate <=> Porphobilinogen + 2 H2O (R00036, EC 4.2.1.24). Catalysed by porphobilinogen synthase: hemB (CKCBHOJB_01131).
5. Porphobilinogen => Hydroxymethylbilane. 4 Porphobilinogen + H2O <=> Hydroxymethylbilane + 4 Ammonia (R00084, EC 2.5.1.61). Catalysed by hydroxymethylbilane synthase: hemC (CKCBHOJB_01056).
6. Hydroxymethylbilane => Uroporphyrinogen III. Hydroxymethylbilane <=> Uroporphyrinogen III + H2O (R03165, EC 4.2.1.75). Catalysed by uroporphyrinogen-III synthase: hemD (CKCBHOJB_01057).
7. Uroporphyrinogen III => Coproporphyrinogen III. Uroporphyrinogen III <=> Coproporphyrinogen III + 4 CO2 (R03197, EC 4.1.1.37). Catalysed by uroporphyrinogen decarboxylase: hemE (CKCBHOJB_03576).
8. Coproporphyrinogen III => Protoporphyrinogen IX. Coproporphyrinogen III + Oxygen <=> Protoporphyrinogen IX + 2 CO2 + 2 H2O (R03220, EC 1.3.3.3). Catalysed by coproporphyrinogen III oxidase: hemF (CKCBHOJB_01060). Alternatively: Coproporphyrinogen III + 2 S-Adenosyl-L-methionine <=> Protoporphyrinogen IX + 2 CO2 + 2 L-Methionine + 2 5'-Deoxyadenosine (R06895, EC 1.3.98.3). Catalysed by oxygen-independent coproporphyrinogen III oxidase: hemN_1 (CKCBHOJB_02832).
9. Protoporphyrinogen IX => Protoporphyrin. Protoporphyrinogen IX + 3 Quinone <=> Protoporphyrin + 3 Hydroquinone (R09489, EC 1.3.5.3). Catalysed by menaquinone-dependent protoporphyrinogen oxidase: hemG (CKCBHOJB_00059).
10. Protoporphyrin => Heme. Protoporphyrin + Fe2+ <=> Heme + 2 H+ (R00310, EC 4.98.1.1). Catalysed by protoporphyrin/coproporphyrin ferrochelatase: hemH (CKCBHOJB_01407).

[Reaction sequence 2]
1. Cob(II)yrinate a,c diamide => Adenosyl cobyrinate a,c diamide. 2 ATP + 2 Cob(II)yrinate a,c diamide + [Reduced NADPH---hemoprotein reductase] <=> 2 Triphosphate + 2 Adenosyl cobyrinate a,c diamide + [Oxidized NADPH---hemoprotein reductase] (R12184, EC 2.5.1.17). Catalysed by cob(I)alamin adenosyltransferase: cobO (CKCBHOJB_01167); cob(I)alamin adenosyltransferase: btuR (CKCBHOJB_03375).
2. Adenosyl cobyrinate a,c diamide => Adenosyl cobyrinate hexaamide. Adenosyl cobyrinate a,c diamide + 4 L-Glutamine + 4 ATP + 4 H2O <=> Adenosyl cobyrinate hexaamide + 4 L-Glutamate + 4 Orthophosphate + 4 ADP (R05225, EC 6.3.5.10). Catalysed by adenosylcobyric acid synthase: cobQ (CKCBHOJB_00470).
3. Adenosyl cobyrinate hexaamide => Adenosyl cobinamide. ATP + Adenosyl cobyrinate hexaamide + (R)-1-Aminopropan-2-ol <=> ADP + Orthophosphate + Adenosyl cobinamide (R07302, EC 6.3.1.10). Catalysed by cobalamin biosynthesis protein CobC: cobD_1 (CKCBHOJB_00468); adenosylcobinamide-phosphate synthase: cobD_2 (CKCBHOJB_00469), cbiB (CKCBHOJB_02208).
4. Adenosyl cobinamide => Adenosyl cobinamide phosphate. Adenosyl cobinamide + ATP <=> Adenosyl cobinamide phosphate + ADP (R05221, EC 2.7.1.156). Catalysed by adenosylcobinamide kinase / adenosylcobinamide-phosphate guanylyltransferase: cobP (CKCBHOJB_03381). Alternatively: Adenosyl cobinamide + GTP <=> Adenosyl cobinamide phosphate + GDP (R06558, EC 2.7.1.156). Catalysed by adenosylcobinamide kinase / adenosylcobinamide-phosphate guanylyltransferase: cobP.
  Alternative to steps 3-4: Adenosyl cobyrinate hexaamide => Adenosyl cobinamide phosphate. Adenosyl cobyrinate hexaamide + D-1-Aminopropan-2-ol O-phosphate + ATP <=> Adenosyl cobinamide phosphate + ADP + Orthophosphate (R06529, EC 6.3.1.10). Catalysed by cobalamin biosynthesis protein CobC: cobD_1; adenosylcobinamide-phosphate synthase: cobD_2, cbiB.
5. Adenosyl cobinamide phosphate => Adenosine-GDP-cobinamide. Adenosyl cobinamide phosphate + GTP <=> Adenosine-GDP-cobinamide + Diphosphate (R05222, EC 2.7.7.62). Catalysed by adenosylcobinamide kinase / adenosylcobinamide-phosphate guanylyltransferase: cobP.
6. New starting compound: Dimethylbenzimidazole => N1-(5-Phospho-alpha-D-ribosyl)-5,6-dimethylbenzimidazole. Nicotinate D-ribonucleotide + Dimethylbenzimidazole <=> Nicotinate + N1-(5-Phospho-alpha-D-ribosyl)-5,6-dimethylbenzimidazole + H+ (R04148, EC 2.4.2.21). Catalysed by nicotinate-nucleotide--dimethylbenzimidazole phosphoribosyltransferase: cobT (CKCBHOJB_03383).
7. N1-(5-Phospho-alpha-D-ribosyl)-5,6-dimethylbenzimidazole => alpha-Ribazole. N1-(5-Phospho-alpha-D-ribosyl)-5,6-dimethylbenzimidazole + H2O <=> alpha-Ribazole + Orthophosphate (R04594, EC 3.1.3.73). Catalysed by alpha-ribazole phosphatase: pspB (CKCBHOJB_03387).
8. Adenosine-GDP-cobinamide + alpha-Ribazole => Cobamide coenzyme. Cobamide coenzyme + GMP <=> Adenosine-GDP-cobinamide + alpha-Ribazole (R05223, EC 2.7.8.26). Catalysed by adenosylcobinamide-GDP ribazoletransferase: cobV (CKCBHOJB_03384).

[Reaction sequence 3]
1. Malonyl-[acyl-carrier protein] => Malonyl-[acp] methyl ester. S-Adenosyl-L-methionine + Malonyl-[acyl-carrier protein] <=> S-Adenosyl-L-homocysteine + Malonyl-[acp] methyl ester (R09543, EC 2.1.1.197). Catalysed by malonyl-CoA O-methyltransferase: bioC_1 (CKCBHOJB_01134), bioC_2 (CKCBHOJB_02044).
2. Malonyl-[acp] methyl ester => 3-Ketoglutaryl-[acp] methyl ester. Malonyl-[acp] methyl ester + Malonyl-[acyl-carrier protein] <=> 3-Ketoglutaryl-[acp] methyl ester + CO2 + Acyl-carrier protein (R10115, EC 2.3.1.179). Catalysed by 3-oxoacyl-[acyl-carrier-protein] synthase II: fabF (CKCBHOJB_01855).
3. 3-Ketoglutaryl-[acp] methyl ester => 3-Hydroxyglutaryl-[acp] methyl ester. 3-Ketoglutaryl-[acp] methyl ester + NADPH + H+ <=> 3-Hydroxyglutaryl-[acp] methyl ester + NADP+ (R10116, EC 1.1.1.100). Catalysed by 3-oxoacyl-[acyl-carrier protein] reductase: fabG_1 (CKCBHOJB_01853), fabG_4 (CKCBHOJB_02311).
4. 3-Hydroxyglutaryl-[acp] methyl ester => Enoylglutaryl-[acp] methyl ester. 3-Hydroxyglutaryl-[acp] methyl ester <=> Enoylglutaryl-[acp] methyl ester + H2O (R10117, EC 4.2.1.59). Catalysed by 3-hydroxyacyl-[acyl-carrier-protein] dehydratase: fabZ (CKCBHOJB_02037).
5. Enoylglutaryl-[acp] methyl ester => Glutaryl-[acp] methyl ester. Enoylglutaryl-[acp] methyl ester + NADPH + H+ <=> Glutaryl-[acp] methyl ester + NADP+ (R10118, EC 1.3.1.10). Catalysed by enoyl-[acyl-carrier protein] reductase I: fabI_1 (CKCBHOJB_01368), fabI_2 (CKCBHOJB_02191).
6. Glutaryl-[acp] methyl ester => 3-Ketopimeloyl-[acp] methyl ester. Glutaryl-[acp] methyl ester + Malonyl-[acyl-carrier protein] <=> 3-Ketopimeloyl-[acp] methyl ester + CO2 + Acyl-carrier protein (R10119, EC 2.3.1.179). Catalysed by 3-oxoacyl-[acyl-carrier-protein] synthase II: fabF.
7. 3-Ketopimeloyl-[acp] methyl ester => 3-Hydroxypimeloyl-[acp] methyl ester. 3-Ketopimeloyl-[acp] methyl ester + NADPH + H+ <=> 3-Hydroxypimeloyl-[acp] methyl ester + NADP+ (R10120, EC 1.1.1.100). Catalysed by 3-oxoacyl-[acyl-carrier protein] reductase: fabG_1, fabG_4.
8. 3-Hydroxypimeloyl-[acp] methyl ester => Enoylpimeloyl-[acp] methyl ester. 3-Hydroxypimeloyl-[acp] methyl ester <=> Enoylpimeloyl-[acp] methyl ester + H2O (R10121, EC 4.2.1.59). Catalysed by 3-hydroxyacyl-[acyl-carrier-protein] dehydratase: fabZ.
9. Enoylpimeloyl-[acp] methyl ester => Pimeloyl-[acyl-carrier protein] methyl ester. Enoylpimeloyl-[acp] methyl ester + NADPH + H+ <=> Pimeloyl-[acyl-carrier protein] methyl ester + NADP+ (R10122, EC 1.3.1.10). Catalysed by enoyl-[acyl-carrier protein] reductase I: fabI_1, fabI_2.
10. Pimeloyl-[acyl-carrier protein] methyl ester => Pimeloyl-[acyl-carrier protein]. Pimeloyl-[acyl-carrier protein] methyl ester + H2O <=> Pimeloyl-[acyl-carrier protein] + Methanol (R09725, EC 3.1.1.85). Catalysed by pimeloyl-[acyl-carrier protein] methyl ester esterase: bioH (CKCBHOJB_02045).

[Reaction sequence 4]
1. Chorismate <=> 4-Hydroxybenzoate. 4-Hydroxybenzoate + Pyruvate <=> Chorismate (R01302, EC 4.1.3.40). Catalysed by chorismate lyase: ubiC (CKCBHOJB_03109).
2. 4-Hydroxybenzoate + all-trans-Polyprenyl diphosphate => 4-Hydroxy-3-polyprenylbenzoate. all-trans-Polyprenyl diphosphate + 4-Hydroxybenzoate <=> 4-Hydroxy-3-polyprenylbenzoate + Diphosphate (R05000, EC 2.5.1.39). Catalysed by 4-hydroxybenzoate polyprenyltransferase: ubiA (CKCBHOJB_03108).
3. 4-Hydroxy-3-polyprenylbenzoate => 2-Polyprenylphenol. 2-Polyprenylphenol + CO2 <=> 4-Hydroxy-3-polyprenylbenzoate (R04985, EC 4.1.1.98). Catalysed by 4-hydroxy-3-polyprenylbenzoate decarboxylase: ubiD (CKCBHOJB_03105); flavin prenyltransferase: ubiX (CKCBHOJB_03501).
4. 2-Polyprenylphenol => 2-Polyprenyl-6-hydroxyphenol. 2-Polyprenylphenol + NADPH + H+ + Oxygen <=> 2-Polyprenyl-6-hydroxyphenol + NADP+ + H2O (R08768, EC 1.14.13.240). Catalysed by 2-polyprenylphenol 6-hydroxylase: ubiI (CKCBHOJB_00539).
5. 2-Polyprenyl-6-hydroxyphenol => 2-Polyprenyl-6-methoxyphenol. 2-Polyprenyl-6-hydroxyphenol + S-Adenosyl-L-methionine <=> 2-Polyprenyl-6-methoxyphenol + S-Adenosyl-L-homocysteine (R08769, EC 2.1.1.222). Catalysed by 2-polyprenyl-6-hydroxyphenyl methylase / 3-demethylubiquinone-9 3-methyltransferase: ubiG_1 (CKCBHOJB_01403).
6. 2-Polyprenyl-6-methoxyphenol => 2-Methoxy-6-all-trans-polyprenyl-1,4-benzoquinol. 2-Polyprenyl-6-methoxyphenol + Oxygen <=> 2-Methoxy-6-all-trans-polyprenyl-1,4-benzoquinol + H2O (R12658, EC 1.14.13.-). Catalysed by 2-octaprenyl-6-methoxyphenol hydroxylase: ubiH (CKCBHOJB_01069).
7. 2-Methoxy-6-all-trans-polyprenyl-1,4-benzoquinol => 5-Methoxy-2-methyl-3-(all-trans-polyprenyl)benzene-1,4-diol. S-Adenosyl-L-methionine + 2-Methoxy-6-all-trans-polyprenyl-1,4-benzoquinol <=> S-Adenosyl-L-homocysteine + 5-Methoxy-2-methyl-3-(all-trans-polyprenyl)benzene-1,4-diol (R09737, EC 2.1.1.201). Catalysed by demethylmenaquinone methyltransferase / 2-methoxy-6-polyprenyl-1,4-benzoquinol methylase: ubiE_1 (CKCBHOJB_00124).
8. 5-Methoxy-2-methyl-3-(all-trans-polyprenyl)benzene-1,4-diol => 3-Demethylubiquinol. 5-Methoxy-2-methyl-3-(all-trans-polyprenyl)benzene-1,4-diol + Reduced acceptor + Oxygen <=> 3-Demethylubiquinol + Acceptor + H2O (R12067, EC 1.14.99.60). Catalysed by 3-demethoxyubiquinol 3-hydroxylase: coq7 (CKCBHOJB_02902).
9. 3-Demethylubiquinol => Ubiquinol. S-Adenosyl-L-methionine + 3-Demethylubiquinol <=> S-Adenosyl-L-homocysteine + Ubiquinol (R12657, EC 2.1.1.64). Catalysed by 2-polyprenyl-6-hydroxyphenyl methylase / 3-demethylubiquinone-9 3-methyltransferase: ubiG_1.

[Reaction sequence 5 (genes listed for only part of it)]
1. GTP => Formamidopyrimidine nucleoside triphosphate. GTP + H2O <=> Formamidopyrimidine nucleoside triphosphate (R00428, EC 3.5.4.16). Catalysed by GTP cyclohydrolase IA: folE (CKCBHOJB_01366); GTP cyclohydrolase IB: folE2 (CKCBHOJB_01463).
2. Formamidopyrimidine nucleoside triphosphate => 2,5-Diaminopyrimidine nucleoside triphosphate. Formamidopyrimidine nucleoside triphosphate + H2O <=> 2,5-Diaminopyrimidine nucleoside triphosphate + Formate (R05046, EC 3.5.4.16). Catalysed by GTP cyclohydrolase IA: folE; GTP cyclohydrolase IB: folE2.
3. 2,5-Diaminopyrimidine nucleoside triphosphate <=> 2,5-Diamino-6-(5'-triphosphoryl-3',4'-trihydroxy-2'-oxopentyl)-amino-4-oxopyrimidine (R05048, EC 3.5.4.16). Catalysed by GTP cyclohydrolase IA: folE; GTP cyclohydrolase IB: folE2.
4. 2,5-Diamino-6-(5'-triphosphoryl-3',4'-trihydroxy-2'-oxopentyl)-amino-4-oxopyrimidine => 7,8-Dihydroneopterin 3'-triphosphate. 7,8-Dihydroneopterin 3'-triphosphate + H2O <=> 2,5-Diamino-6-(5'-triphosphoryl-3',4'-trihydroxy-2'-oxopentyl)-amino-4-oxopyrimidine (R04639, EC 3.5.4.16). Catalysed by GTP cyclohydrolase IA: folE; GTP cyclohydrolase IB: folE2.
5. 7,8-Dihydroneopterin 3'-triphosphate => Dihydroneopterin phosphate. Reaction R04638.
6. Dihydroneopterin phosphate => 7,8-Dihydroneopterin. Reaction R04621.
  Alternative to steps 5-6: 7,8-Dihydroneopterin 3'-triphosphate => 7,8-Dihydroneopterin. 7,8-Dihydroneopterin 3'-triphosphate + 3 H2O <=> 7,8-Dihydroneopterin + 3 Orthophosphate (R04620, EC 3.1.3.1). Catalysed by alkaline phosphatase D: phoD (CKCBHOJB_03545).
7. 7,8-Dihydroneopterin => 6-(Hydroxymethyl)-7,8-dihydropterin. 7,8-Dihydroneopterin <=> Glycolaldehyde + 6-(Hydroxymethyl)-7,8-dihydropterin (R03504, EC 4.1.2.25). Catalysed by 7,8-dihydroneopterin aldolase/epimerase/oxygenase: folB_1 (CKCBHOJB_00443), folB_2 (CKCBHOJB_02578), folB_3 (CKCBHOJB_02945).
8. 6-(Hydroxymethyl)-7,8-dihydropterin => 6-Hydroxymethyl-7,8-dihydropterin diphosphate. ATP + 6-(Hydroxymethyl)-7,8-dihydropterin <=> AMP + 6-Hydroxymethyl-7,8-dihydropterin diphosphate (R03503, EC 2.7.6.3). Catalysed by 2-amino-4-hydroxy-6-hydroxymethyldihydropteridine diphosphokinase: folK (CKCBHOJB_02486).
9. From the product of step 7: 6-(Hydroxymethyl)-7,8-dihydropterin => Dihydropteroate. 6-(Hydroxymethyl)-7,8-dihydropterin + 4-Aminobenzoate <=> Dihydropteroate + H2O (R03066, EC 2.5.1.15). Catalysed by dihydropteroate synthase: folP (CKCBHOJB_01422).
10. From the product of step 8: 6-Hydroxymethyl-7,8-dihydropterin diphosphate => Dihydropteroate. 6-Hydroxymethyl-7,8-dihydropterin diphosphate + 4-Aminobenzoate <=> Diphosphate + Dihydropteroate (R03067, EC 2.5.1.15). Catalysed by dihydropteroate synthase: folP.
11. Dihydropteroate => Dihydrofolate. ATP + Dihydropteroate + L-Glutamate <=> ADP + Orthophosphate + Dihydrofolate (R02237, EC 6.3.2.12, 6.3.2.17). Catalysed by dihydrofolate synthase / folylpolyglutamate synthase: folC (CKCBHOJB_01291).
12. Dihydrofolate <=> Tetrahydrofolate. Tetrahydrofolate + NAD+ <=> Dihydrofolate + NADH + H+ (R00936, EC 1.5.1.3). Catalysed by dihydrofolate reductase: dhfrIII (CKCBHOJB_01188). Alternatively: Tetrahydrofolate + NADP+ <=> Dihydrofolate + NADPH + H+ (R00939, EC 1.5.1.3). Catalysed by dihydrofolate reductase: dhfrIII.

[Reaction sequence 6]
1. UMP <=> UDP. ATP + UMP <=> ADP + UDP (R00158, EC 2.7.4.22). Catalysed by uridylate kinase: pyrH (CKCBHOJB_02028).
2. UDP <=> UTP. ATP + UDP <=> ADP + UTP (R00156, EC 2.7.4.6). Catalysed by nucleoside-diphosphate kinase: ndk (CKCBHOJB_00803).
3. UTP => CTP. ATP + UTP + Ammonia <=> ADP + Orthophosphate + CTP (R00571, EC 6.3.4.2). Catalysed by CTP synthase: pyrG (CKCBHOJB_01355). Alternatively: ATP + UTP + L-Glutamine + H2O <=> ADP + Orthophosphate + CTP + L-Glutamate (R00573, EC 6.3.4.2). Catalysed by CTP synthase: pyrG.
4. CTP <=> CDP. ATP + CDP <=> ADP + CTP (R00570, EC 2.7.4.6). Catalysed by nucleoside-diphosphate kinase: ndk.

[Reaction sequence 7]
1. L-Aspartate => Iminoaspartate. L-Aspartate + Oxygen <=> Iminoaspartate + Hydrogen peroxide (R00481, EC 1.4.3.16). Catalysed by L-aspartate oxidase: nadB (CKCBHOJB_01857).
2. Iminoaspartate => Quinolinate. Quinolinate + 2 H2O + Orthophosphate <=> Iminoaspartate + Glycerone phosphate (R04292, EC 2.5.1.72). Catalysed by quinolinate synthase: nadA (CKCBHOJB_00557).
3. Quinolinate => Nicotinate D-ribonucleotide. Nicotinate D-ribonucleotide + Diphosphate + CO2 <=> Quinolinate + 5-Phospho-alpha-D-ribose 1-diphosphate (R03348, EC 2.4.2.19). Catalysed by nicotinate-nucleotide pyrophosphorylase (carboxylating): nadC (CKCBHOJB_02129).
4. Nicotinate D-ribonucleotide => Deamino-NAD+. ATP + Nicotinate D-ribonucleotide <=> Diphosphate + Deamino-NAD+ (R03005, EC 2.7.7.18). Catalysed by nicotinate-nucleotide adenylyltransferase: nadD (CKCBHOJB_03430).
5. Deamino-NAD+ => NAD+. ATP + Deamino-NAD+ + L-Glutamine + H2O <=> AMP + Diphosphate + NAD+ + L-Glutamate (R00257, EC 6.3.5.1). Catalysed by NAD+ synthase (glutamine-hydrolysing): nadE (CKCBHOJB_01447).

[Reaction sequence 8]
1. Pantothenate => D-4'-Phosphopantothenate. ATP + Pantothenate <=> ADP + D-4'-Phosphopantothenate (R03018, EC 2.7.1.33). Catalysed by type III pantothenate kinase: coaX (CKCBHOJB_00549).
2. D-4'-Phosphopantothenate => (R)-4'-Phosphopantothenoyl-L-cysteine. CTP + D-4'-Phosphopantothenate + L-Cysteine <=> CMP + Diphosphate + (R)-4'-Phosphopantothenoyl-L-cysteine (R04231, EC 6.3.2.5). Catalysed by phosphopantothenoylcysteine decarboxylase / phosphopantothenate---cysteine ligase: coaBC (CKCBHOJB_02876).
3. (R)-4'-Phosphopantothenoyl-L-cysteine => Pantetheine 4'-phosphate. (R)-4'-Phosphopantothenoyl-L-cysteine <=> Pantetheine 4'-phosphate + CO2 (R03269, EC 4.1.1.36). Catalysed by phosphopantothenoylcysteine decarboxylase / phosphopantothenate---cysteine ligase: coaBC.
4. Pantetheine 4'-phosphate => Dephospho-CoA. ATP + Pantetheine 4'-phosphate <=> Diphosphate + Dephospho-CoA (R03035, EC 2.7.7.3). Catalysed by pantetheine-phosphate adenylyltransferase: coaD (CKCBHOJB_00575).
5. Dephospho-CoA => CoA. ATP + Dephospho-CoA <=> ADP + CoA (R00130, EC 2.7.1.24). Catalysed by dephospho-CoA kinase: coaE (CKCBHOJB_00546).

[Reaction sequence 9]
1. Pimeloyl-[acyl-carrier protein] => 8-Amino-7-oxononanoate. Pimeloyl-[acyl-carrier protein] + L-Alanine <=> 8-Amino-7-oxononanoate + Acyl-carrier protein + CO2 (R10124, EC 2.3.1.47). Catalysed by 8-amino-7-oxononanoate synthase: bioF (CKCBHOJB_02046).
2. New starting compound: Pimeloyl-CoA => 8-Amino-7-oxononanoate. Pimeloyl-CoA + L-Alanine <=> 8-Amino-7-oxononanoate + CoA + CO2 (R03210, EC 2.3.1.47). Catalysed by 8-amino-7-oxononanoate synthase: bioF.
3. 8-Amino-7-oxononanoate => 7,8-Diaminononanoate. S-Adenosyl-L-methionine + 8-Amino-7-oxononanoate <=> S-Adenosyl-4-methylthio-2-oxobutanoate + 7,8-Diaminononanoate (R03231, EC 2.6.1.62). Catalysed by adenosylmethionine---8-amino-7-oxononanoate aminotransferase: bioA (CKCBHOJB_02047).
4. 7,8-Diaminononanoate => Dethiobiotin. ATP + 7,8-Diaminononanoate + CO2 <=> ADP + Orthophosphate + Dethiobiotin (R03182, EC 6.3.3.3). Catalysed by dethiobiotin synthetase: bioD1 (CKCBHOJB_02043).
5. Dethiobiotin => Biotin. Dethiobiotin + Sulfur donor + 2 S-Adenosyl-L-methionine + 2 e- + 2 H+ <=> Biotin + 2 L-Methionine + 2 5'-Deoxyadenosine (R01078, EC 2.8.1.6). Catalysed by biotin synthase: bioB (CKCBHOJB_01135).

[Reaction sequence 10]
1. GTP => (8S)-3',8-Cyclo-7,8-dihydroguanosine 5'-triphosphate. GTP + S-Adenosyl-L-methionine + Reduced acceptor <=> (8S)-3',8-Cyclo-7,8-dihydroguanosine 5'-triphosphate + 5'-Deoxyadenosine + L-Methionine + Acceptor (R09394, EC 4.1.99.22). Catalysed by GTP 3',8-cyclase: moaA (CKCBHOJB_01830).
2. (8S)-3',8-Cyclo-7,8-dihydroguanosine 5'-triphosphate => Precursor Z. (8S)-3',8-Cyclo-7,8-dihydroguanosine 5'-triphosphate + H2O <=> Precursor Z + Diphosphate (R11372, EC 4.6.1.17). Catalysed by cyclic pyranopterin monophosphate synthase: moaC (CKCBHOJB_02526).
3. Precursor Z => Molybdopterin. Precursor Z + 2 Thiocarboxy-[sulfur-carrier protein] <=> Molybdopterin + 2 Sulfur-carrier protein (R09395, EC 2.8.1.12). Catalysed by molybdopterin synthase catalytic subunit: moaE (CKCBHOJB_01767).
4. Molybdopterin => Adenylated molybdopterin. ATP + Molybdopterin <=> Diphosphate + Adenylated molybdopterin (R09726, EC 2.7.7.75). Catalysed by molybdopterin adenylyltransferase: mog (CKCBHOJB_01160).
5. Adenylated molybdopterin => Molybdoenzyme molybdenum cofactor. Adenylated molybdopterin + Molybdate <=> Molybdoenzyme molybdenum cofactor + AMP + H2O (R09735, EC 2.10.1.1). Catalysed by molybdopterin molybdotransferase: moeA_1 (CKCBHOJB_01128), moeA_2 (CKCBHOJB_01765).

[Reaction sequence 11]
1. IMP => N6-(1,2-Dicarboxyethyl)-AMP. GTP + IMP + L-Aspartate <=> GDP + Orthophosphate + N6-(1,2-Dicarboxyethyl)-AMP (R01135, EC 6.3.4.4). Catalysed by adenylosuccinate synthase: purA (CKCBHOJB_00818).
2. N6-(1,2-Dicarboxyethyl)-AMP => AMP. N6-(1,2-Dicarboxyethyl)-AMP <=> Fumarate + AMP (R01083, EC 4.3.2.2). Catalysed by adenylosuccinate lyase: purB (CKCBHOJB_00785).
3. AMP => ADP. ATP + AMP <=> 2 ADP (R00127, EC 2.7.4.3). Catalysed by adenylate kinase: adk (CKCBHOJB_02712).
4. ADP => ATP. ATP + NDP <=> ADP + Nucleoside triphosphate (R00331, EC 2.7.4.6). Catalysed by nucleoside-diphosphate kinase: ndk.

[Reaction sequence 12]
1. Octanoyl-[acp] => [Lipoyl-carrier protein E2]-N6-octanoyl-L-lysine. Octanoyl-[acp] + Lipoyl-carrier protein E2 <=> [Lipoyl-carrier protein E2]-N6-octanoyl-L-lysine + Acyl-carrier protein (R12427, EC 2.3.1.181). Catalysed by lipoyl(octanoyl) transferase: lipB (CKCBHOJB_00145).
2. [Lipoyl-carrier protein E2]-N6-octanoyl-L-lysine => Enzyme N6-(dihydrolipoyl)lysine. [Lipoyl-carrier protein E2]-N6-octanoyl-L-lysine + [Fe-S] cluster scaffold protein carrying a [4Fe-4S]2+ cluster + 2 S-Adenosyl-L-methionine + 2 Reduced [2Fe-2S] ferredoxin + 8 H+ <=> Enzyme N6-(dihydrolipoyl)lysine + [Fe-S] cluster scaffold protein + 2 Hydrogen sulfide + 4 Fe2+ + 2 L-Methionine + 2 5'-Deoxyadenosine + 2 Oxidized [2Fe-2S] ferredoxin (R12423, EC 2.8.1.8). Catalysed by lipoyl synthase: lipA (CKCBHOJB_00146).
3. From the substrate of step 1: Octanoyl-[acp] => [Glycine cleavage system H]-N6-octanoyl-L-lysine. Octanoyl-[acp] + Glycine cleavage system H <=> [Glycine cleavage system H]-N6-octanoyl-L-lysine + Acyl-carrier protein (R12428, EC 2.3.1.181). Catalysed by lipoyl(octanoyl) transferase: lipB.
4. [Glycine cleavage system H]-N6-octanoyl-L-lysine => Dihydrolipoylprotein. [Glycine cleavage system H]-N6-octanoyl-L-lysine + [Fe-S] cluster scaffold protein carrying a [4Fe-4S]2+ cluster + 2 S-Adenosyl-L-methionine + 2 Reduced [2Fe-2S] ferredoxin + 8 H+ <=> Dihydrolipoylprotein + [Fe-S] cluster scaffold protein + 2 Hydrogen sulfide + 4 Fe2+ + 2 L-Methionine + 2 5'-Deoxyadenosine + 2 Oxidized [2Fe-2S] ferredoxin (R12424, EC 2.8.1.8). Catalysed by lipoyl synthase: lipA.

[Reaction sequence 13]
1. L-Glutamate => gamma-L-Glutamyl-L-cysteine. ATP + L-Glutamate + L-Cysteine <=> ADP + Orthophosphate + gamma-L-Glutamyl-L-cysteine (R00894, EC 6.3.2.2). Catalysed by glutamate---cysteine ligase: CKCBHOJB_00418.
2. gamma-L-Glutamyl-L-cysteine => Glutathione. ATP + gamma-L-Glutamyl-L-cysteine + Glycine <=> ADP + Orthophosphate + Glutathione (R00497, EC 6.3.2.3). Catalysed by glutathione synthase: gshB (CKCBHOJB_00419).

[Reaction sequence 14 (genes listed for only part of it)]
1. Uroporphyrinogen III => Precorrin 2. 2 S-Adenosyl-L-methionine + Uroporphyrinogen III <=> 2 S-Adenosyl-L-homocysteine + Precorrin 2 (R03194, EC 2.1.1.107). Catalysed by uroporphyrin-III C-methyltransferase: cysG_1 (CKCBHOJB_02176), cysG_2 (CKCBHOJB_03374); uroporphyrin-III C-methyltransferase: hemX (CKCBHOJB_01058).
2. Precorrin 2 => Sirohydrochlorin. Reaction R03947.
3. Sirohydrochlorin => Cobalt-sirohydrochlorin. Sirohydrochlorin + Cobalt ion <=> Cobalt-sirohydrochlorin + 2 H+ (R05807, EC 4.99.1.3). Catalysed by sirohydrochlorin cobaltochelatase: cbiX_1 (CKCBHOJB_00952), cbiX_2 (CKCBHOJB_02807).
4. Cobalt-sirohydrochlorin => Cobalt-factor III. Cobalt-sirohydrochlorin + S-Adenosyl-L-methionine <=> Cobalt-factor III + S-Adenosyl-L-homocysteine (R05808, EC 2.1.1.151). Catalysed by precorrin-2/cobalt-factor-2 C20-methyltransferase: cbiL (CKCBHOJB_02803).
5. Cobalt-factor III => Cobalt-precorrin 4. S-Adenosyl-L-methionine + Cobalt-factor III + Reduced acceptor <=> S-Adenosyl-L-homocysteine + Cobalt-precorrin 4 + Acceptor (R11580, EC 2.1.1.272). Catalysed by precorrin-3B C17-methyltransferase / cobalt-factor III methyltransferase: CKCBHOJB_02800.
6. Cobalt-precorrin 4 => Cobalt-precorrin 5A. Cobalt-precorrin 4 + S-Adenosyl-L-methionine <=> Cobalt-precorrin 5A + S-Adenosyl-L-homocysteine (R05810, EC 2.1.1.271). Catalysed by precorrin-4/cobalt-precorrin-4 C11-methyltransferase: cbiF (CKCBHOJB_02808).
7. Cobalt-precorrin 5A => Cobalt-precorrin 5B. Cobalt-precorrin 5A + H2O <=> Cobalt-precorrin 5B + Acetaldehyde (R07772, EC 3.7.1.12). Catalysed by cobalt-precorrin 5A hydrolase: cbiG_2 (CKCBHOJB_02802).
8. Cobalt-precorrin 5B => Cobalt-precorrin 6. Cobalt-precorrin 5B + S-Adenosyl-L-methionine <=> Cobalt-precorrin 6 + S-Adenosyl-L-homocysteine (R07773, EC 2.1.1.195). Catalysed by cobalt-precorrin-5B (C1)-methyltransferase: cbiD (CKCBHOJB_02805).
9. Cobalt-precorrin 6 => Cobalt-dihydro-precorrin 6. Reaction R05812.
10. Cobalt-dihydro-precorrin 6 => Cobalt-precorrin 7. Cobalt-dihydro-precorrin 6 + S-Adenosyl-L-methionine <=> Cobalt-precorrin 7 + S-Adenosyl-L-homocysteine + CO2 (R07774, EC 2.1.1.196). Catalysed by precorrin-6B C5,15-methyltransferase / cobalt-precorrin-6B C5,C15-methyltransferase: cbiET (CKCBHOJB_02804).

Name of this pathway: Biosynthesis of cofactors - Thauera sp. GDN1
KEGG pathway thag01240
Class: Pathway map
